BF (cumbof/muODE): di-trans,poly-cis-undecaprenyl phosphate biosynthesis
Organism: an organism or community that the file does not name
10 reactions and 2 genes.

- 7 Isopentenyldiphosphate + trans,trans,cis-Geranylgeranyl diphosphate => 7 H+ + 7 PPi + Bactoprenyl diphosphate in the cytosol. (2E,6E)-farnesyl-diphosphate:isopentenyl-diphosphate cistransferase (adding 8 isopentenyl units) (EC 2.5.1.31), encoded by CR626927_1_428.
- H2O + Bactoprenyl diphosphate => 2 H+ + Phosphate + Undecaprenylphosphate in the cytosol. Undecaprenyl-diphosphate phosphohydrolase (EC 3.6.1.27), encoded by CR626927_1_62.
- 8 Isopentenyldiphosphate + Farnesyldiphosphate => 8 H+ + 8 PPi + Bactoprenyl diphosphate in the cytosol. Undecaprenyl diphosphate synthase (EC 2.5.1.31), encoded by CR626927_1_428.
- H+ + Isopentenyldiphosphate + trans,trans,cis-Geranylgeranyl diphosphate => PPi + ditrans,dicis-Pentaprenyl diphosphate in the cytosol. trans,trans,cis-geranylgeranyl-diphosphate:isopentenyl-diphosphate (EC 2.5.1.31), encoded by CR626927_1_428.
- Isopentenyldiphosphate + ditrans,dicis-Pentaprenyl diphosphate => H+ + PPi + ditrans,tricis-Hexaprenyl diphosphate in the cytosol. ditrans,dicis-pentaprenyl-diphosphate:isopentenyl-diphosphate (EC 2.5.1.31), encoded by CR626927_1_428.
- Isopentenyldiphosphate + ditrans,tricis-Hexaprenyl diphosphate => H+ + PPi + ditrans,tetracis-Heptaprenyl diphosphate in the cytosol. ditrans,tricis-hexaprenyl-diphosphate:isopentenyl-diphosphate (EC 2.5.1.31), encoded by CR626927_1_428.
- Isopentenyldiphosphate + ditrans,tetracis-Heptaprenyl diphosphate => H+ + PPi + ditrans,pentacis-Octaprenyl diphosphate in the cytosol. ditrans,tetracis-heptaprenyl-diphosphate:isopentenyl-diphosphate (EC 2.5.1.31), encoded by CR626927_1_428.
- Isopentenyldiphosphate + ditrans,pentacis-Octaprenyl diphosphate => H+ + PPi + ditrans,hexacis-Nonaprenyl diphosphate in the cytosol. ditrans,pentacis-octaprenyl-diphosphate:isopentenyl-diphosphate (EC 2.5.1.31), encoded by CR626927_1_428.
- Isopentenyldiphosphate + ditrans,hexacis-Nonaprenyl diphosphate => 3 H+ + PPi + all trans Decaprenyl diphosphate in the cytosol. ditrans,hexacis-nonaprenyl-diphosphate:isopentenyl-diphosphate (EC 2.5.1.31), encoded by CR626927_1_428.
- Isopentenyldiphosphate + all trans Decaprenyl diphosphate => H+ + PPi + Bactoprenyl diphosphate in the cytosol. Di-trans-poly-cis-decaprenylcistransferase (EC 2.5.1.31), encoded by CR626927_1_428.

Genes: CR626927_1_62, CR626927_1_428